gamma-resorcylate degradation II in an organism or community that the file does not name
Subsystem of GCA_900475675.1 (dienerlab/2026_strain_course), a genome-scale metabolic model of an organism or community that the file does not name. It holds 3 reactions and 2 genes.

1. 3-oxoadipate:NAD+ oxidoreductase (rxn02141_c0), EC 1.3.1.32
   H+ + NADH + Maleylacetate → NAD + 3-Oxoadipate  (cytosol)
   Genes: LS483403_1_545 or LS483403_1_648

2. 3-oxoadipate:NADP+ oxidoreductase (rxn02142_c0), EC 1.3.1.32
   H+ + NADPH + Maleylacetate → NADP + 3-Oxoadipate  (cytosol)
   Genes: LS483403_1_545 or LS483403_1_648

3. maleylacetate reductase (rxn16086_c0), EC 1.3.1.32
   H+ + NADH + 5-Methylmaleylacetate → NAD + 2-Methyl-3-oxoadipate  (cytosol)
   Genes: LS483403_1_545 or LS483403_1_648